One subsystem of KBase model GCF_000214825.1, a genome-scale metabolic model of Thiomicrospira cyclica ALM1: 8 reactions and 6 genes.
The model file names no subsystems; reactions are grouped by the subsystem or pathway that their identifiers have in BiGG, VMH, KEGG or MetaCyc, so a group may be only a fragment of its pathway.

1. acetyl-CoA:3-methyl-2-oxobutanoate C-acetyltransferase (thioester-hydrolysing, carboxymethyl-forming), EC 2.3.3.13, 4.1.3.12
   H2O + Acetyl-CoA + 3-Methyl-2-oxobutanoate -> CoA + H+ + 2-Isopropylmalate  (cytosol)
   Genes: THICY_RS01160

2. 2-Isopropylmalate hydro-lyase, EC 4.2.1.33
   2-Isopropylmalate <-> H2O + 2-Isopropylmaleate  (cytosol)
   Genes: THICY_RS03155 or THICY_RS03150 or (THICY_RS03155 and THICY_RS03150)

3. 3-Isopropylmalate hydro-lyase, EC 4.2.1.33
   3-Isopropylmalate <-> H2O + 2-Isopropylmaleate  (cytosol)
   Genes: THICY_RS03155 or THICY_RS03150 or (THICY_RS03155 and THICY_RS03150)

4. (S)-2-Aceto-2-hydroxybutanoate:NADP+ oxidoreductase (isomerizing), EC 1.1.1.86, 5.4.99.3
   2-Aceto-2-hydroxybutanoate <-> (R)-3-Hydroxy-3-methyl-2-oxopentanoate  (cytosol)
   Genes: THICY_RS01280

5. (R)-2,3-Dihydroxy-3-methylpentanoate:NADP+ oxidoreductase (isomerizing), EC 1.1.1.86
   NADP + 2,3-Dihydroxy-3-methylvalerate <-> NADPH + H+ + (R)-3-Hydroxy-3-methyl-2-oxopentanoate  (cytosol)
   Genes: THICY_RS01280

6. 3-Isopropylmalate:NAD+ oxidoreductase, EC 1.1.1.85
   NAD + 3-Isopropylmalate <-> NADH + H+ + 2-isopropyl-3-oxosuccinate  (cytosol)
   Genes: THICY_RS03160

7. (R)-2,3-Dihydroxy-3-methylpentanoate hydro-lyase, EC 4.2.1.9
   2,3-Dihydroxy-3-methylvalerate -> H2O + 3MOP  (cytosol)
   Genes: THICY_RS01100

8. (R)-2,3-Dihydroxy-3-methylbutanoate:NADP+ oxidoreductase (isomerizing), EC 1.1.1.86
   NADP + 2,3-Dihydroxy-isovalerate <-> NADPH + H+ + 2-Oxo-3-hydroxyisovalerate  (cytosol)
   Genes: THICY_RS01280

Subsystem: Valine, leucine and isoleucine biosynthesis